One subsystem of ecModel_batch (SysBioChalmers/EnzymeConstrained_humanModels), a genome-scale metabolic model of Homo sapiens: 275 reactions and 57 genes (part 1 of 2).

reaction | equation | compartment | EC | gene rule | PMID
(arm) | ATP + dUDP => pmet_HMR_4675 | mitochondria | - | NME1-NME2 or NME3 or NME7 or NME6 or NME1 or NME2 | -
(No1) | 1.0522e-06 prot_Q13232 [extracellular] + pmet_HMR_4675 [mitochondria] => ADP [mitochondria] + dUTP [mitochondria] | several | - | NME3 | -
(arm) | dUTP + H2O => pmet_HMR_4643 | mitochondria | - | ITPA or DUT | -
(No1) | 4.2735e-07 prot_Q9BY32 [extracellular] + pmet_HMR_4643 [mitochondria] => dUMP [mitochondria] + H+ [mitochondria] + PPi [mitochondria] | several | - | ITPA | -
(No2) | pmet_HMR_4643 [mitochondria] + 3.0292e-05 prot_P33316 [extracellular] => dUMP [mitochondria] + H+ [mitochondria] + PPi [mitochondria] | several | - | DUT | -
(arm) | dUTP + H2O + oxidized thioredoxin => pmet_HMR_6621 | mitochondria | - | (RRM2B and TXN2 and RRM1 and RRM2) or (RRM2B and TXN and RRM1 and RRM2) | -
(No1) | 0.00095785 prot_P23921 [extracellular] + 0.00095785 prot_P31350 [extracellular] + 0.00095785 prot_Q7LG56 [extracellular] + 0.00095785 prot_Q99757 [extracellular] + pmet_HMR_6621 [mitochondria] => thioredoxin [mitochondria] + UTP [mitochondria] | several | - | RRM2B and TXN2 and RRM1 and RRM2 | -
(reversible) (arm) | thioredoxin + UTP => pmet_HMR_6621_REV | mitochondria | - | (RRM2B and TXN2 and RRM1 and RRM2) or (RRM2B and TXN and RRM1 and RRM2) | -
(reversible) (No1) | 0.00095785 prot_P23921 [extracellular] + 0.00095785 prot_P31350 [extracellular] + 0.00095785 prot_Q7LG56 [extracellular] + 0.00095785 prot_Q99757 [extracellular] + pmet_HMR_6621_REV [mitochondria] => dUTP [mitochondria] + H2O [mitochondria] + oxidized thioredoxin [mitochondria] | several | - | RRM2B and TXN2 and RRM1 and RRM2 | -
(reversible) (No2) | 0.00095785 prot_P23921 [extracellular] + 0.00095785 prot_P31350 [extracellular] + 0.00095785 prot_Q7LG56 [extracellular] + 0.00095785 prot_P10599 [extracellular] + pmet_HMR_6621_REV [mitochondria] => dUTP [mitochondria] + H2O [mitochondria] + oxidized thioredoxin [mitochondria] | several | - | RRM2B and TXN and RRM1 and RRM2 | -
(No2) | 0.00095785 prot_P23921 [extracellular] + 0.00095785 prot_P31350 [extracellular] + 0.00095785 prot_Q7LG56 [extracellular] + 0.00095785 prot_P10599 [extracellular] + pmet_HMR_6621 [mitochondria] => thioredoxin [mitochondria] + UTP [mitochondria] | several | - | RRM2B and TXN and RRM1 and RRM2 | -
(No2) | 1.0522e-06 prot_Q9Y5B8 [extracellular] + pmet_HMR_4675 [mitochondria] => ADP [mitochondria] + dUTP [mitochondria] | several | - | NME7 | -
(No3) | 1.0522e-06 prot_O75414 [extracellular] + pmet_HMR_4675 [mitochondria] => ADP [mitochondria] + dUTP [mitochondria] | several | - | NME6 | -
(No4) | 1.0522e-06 prot_P15531 [extracellular] + pmet_HMR_4675 [mitochondria] => ADP [mitochondria] + dUTP [mitochondria] | several | - | NME1 | -
(No5) | 1.0522e-06 prot_P22392 [extracellular] + pmet_HMR_4675 [mitochondria] => ADP [mitochondria] + dUTP [mitochondria] | several | - | NME2 | -
(arm) | H+ + NADPH + oxidized thioredoxin => pmet_HMR_3931 | cytosol | - | TXNRD2 or TXNRD3 or TXNRD1 | -
(No1) | pmet_HMR_3931 [cytosol] + 8.3417e-06 prot_Q9NNW7 [extracellular] => NADP+ [cytosol] + thioredoxin [cytosol] | several | - | TXNRD2 | -
(No2) | pmet_HMR_3931 [cytosol] + 8.3417e-06 prot_Q86VQ6 [extracellular] => NADP+ [cytosol] + thioredoxin [cytosol] | several | - | TXNRD3 | -
(No3) | pmet_HMR_3931 [cytosol] + 8.3417e-06 prot_Q16881 [extracellular] => NADP+ [cytosol] + thioredoxin [cytosol] | several | - | TXNRD1 | -
(No1) | ADP [cytosol] + UDP [cytosol] + 1.4775e-06 prot_P30085 [extracellular] => ATP [cytosol] + UMP [cytosol] | several | - | CMPK1 | -
(arm) | H2O + UMP => pmet_HMR_3970 | cytosol | - | NT5C2 or NT5C3A or NT5C or NT5E or NT5C3B or NT5M | -
(No1) | 9.6117e-07 prot_P49902 [extracellular] + pmet_HMR_3970 [cytosol] => Pi [cytosol] + uridine [cytosol] | several | - | NT5C2 | -
(arm) | ITP + uridine => pmet_HMR_3969 | cytosol | - | UCK1 or UCK2 | -
(No1) | 8.6806e-05 prot_Q9HA47 [extracellular] + pmet_HMR_3969 [cytosol] => H+ [cytosol] + IDP [cytosol] + UMP [cytosol] | several | - | UCK1 | -
(reversible) (No1) | ATP [cytosol] + UMP [cytosol] + 1.4775e-06 prot_P30085 [extracellular] => ADP [cytosol] + UDP [cytosol] | several | - | CMPK1 | -
(No2) | 8.6806e-05 prot_Q9BZX2 [extracellular] + pmet_HMR_3969 [cytosol] => H+ [cytosol] + IDP [cytosol] + UMP [cytosol] | several | - | UCK2 | -
(No1) | Pi [cytosol] + uridine [cytosol] + 7.7375e-06 prot_Q16831 [extracellular] => ribose-1-phosphate [cytosol] + uracil [cytosol] | several | - | UPP1 | -
(reversible) (No1) | ribose-1-phosphate [cytosol] + uracil [cytosol] + 6.5591e-05 prot_Q16831 [extracellular] => Pi [cytosol] + uridine [cytosol] | several | - | UPP1 | -
(arm) | ATP + uridine => pmet_HMR_5299 | cytosol | - | UCK1 or UCK2 or UCKL1 | -
(No1) | 8.6806e-05 prot_Q9HA47 [extracellular] + pmet_HMR_5299 [cytosol] => ADP [cytosol] + H+ [cytosol] + UMP [cytosol] | several | - | UCK1 | -
(No2) | 8.6806e-05 prot_Q9BZX2 [extracellular] + pmet_HMR_5299 [cytosol] => ADP [cytosol] + H+ [cytosol] + UMP [cytosol] | several | - | UCK2 | -
(No3) | 8.6806e-05 prot_Q9NWZ5 [extracellular] + pmet_HMR_5299 [cytosol] => ADP [cytosol] + H+ [cytosol] + UMP [cytosol] | several | - | UCKL1 | -
(arm) | dUTP + uridine => pmet_HMR_5352 | cytosol | - | UCK1 or UCK2 or UCKL1 | -
(No1) | 8.6806e-05 prot_Q9HA47 [extracellular] + pmet_HMR_5352 [cytosol] => dUDP [cytosol] + H+ [cytosol] + UMP [cytosol] | several | - | UCK1 | -
(reversible) (arm) | ATP + dUDP => pmet_HMR_4673_REV | cytosol | - | NME1-NME2 or NME3 or NME7 or NME6 or NME1 or NME2 | -
(reversible) (No1) | 1.0522e-06 prot_Q13232 [extracellular] + pmet_HMR_4673_REV [cytosol] => ADP [cytosol] + dUTP [cytosol] | several | - | NME3 | -
(arm) | ADP + dUTP => pmet_HMR_4673 | cytosol | - | NME1-NME2 or NME3 or NME7 or NME6 or NME1 or NME2 | -
(No1) | 1.9841e-07 prot_Q13232 [extracellular] + pmet_HMR_4673 [cytosol] => ATP [cytosol] + dUDP [cytosol] | several | - | NME3 | -
(No2) | 1.9841e-07 prot_Q9Y5B8 [extracellular] + pmet_HMR_4673 [cytosol] => ATP [cytosol] + dUDP [cytosol] | several | - | NME7 | -
(No3) | 1.9841e-07 prot_O75414 [extracellular] + pmet_HMR_4673 [cytosol] => ATP [cytosol] + dUDP [cytosol] | several | - | NME6 | -
(No4) | 1.9841e-07 prot_P15531 [extracellular] + pmet_HMR_4673 [cytosol] => ATP [cytosol] + dUDP [cytosol] | several | - | NME1 | -
(No5) | 1.9841e-07 prot_P22392 [extracellular] + pmet_HMR_4673 [cytosol] => ATP [cytosol] + dUDP [cytosol] | several | - | NME2 | -
(arm) | cytidine + dUTP => pmet_HMR_4676 | cytosol | - | UCK1 or UCK2 or UCKL1 | -
(No1) | 8.6806e-05 prot_Q9HA47 [extracellular] + pmet_HMR_4676 [cytosol] => CMP [cytosol] + dUDP [cytosol] + H+ [cytosol] | several | - | UCK1 | -
(No2) | 8.6806e-05 prot_Q9BZX2 [extracellular] + pmet_HMR_4676 [cytosol] => CMP [cytosol] + dUDP [cytosol] + H+ [cytosol] | several | - | UCK2 | -
(No3) | 8.6806e-05 prot_Q9NWZ5 [extracellular] + pmet_HMR_4676 [cytosol] => CMP [cytosol] + dUDP [cytosol] + H+ [cytosol] | several | - | UCKL1 | -
(reversible) (No2) | 1.0522e-06 prot_Q9Y5B8 [extracellular] + pmet_HMR_4673_REV [cytosol] => ADP [cytosol] + dUTP [cytosol] | several | - | NME7 | -
(reversible) (No3) | 1.0522e-06 prot_O75414 [extracellular] + pmet_HMR_4673_REV [cytosol] => ADP [cytosol] + dUTP [cytosol] | several | - | NME6 | -
(reversible) (No4) | 1.0522e-06 prot_P15531 [extracellular] + pmet_HMR_4673_REV [cytosol] => ADP [cytosol] + dUTP [cytosol] | several | - | NME1 | -
(reversible) (No5) | 1.0522e-06 prot_P22392 [extracellular] + pmet_HMR_4673_REV [cytosol] => ADP [cytosol] + dUTP [cytosol] | several | - | NME2 | -
(No2) | 8.6806e-05 prot_Q9BZX2 [extracellular] + pmet_HMR_5352 [cytosol] => dUDP [cytosol] + H+ [cytosol] + UMP [cytosol] | several | - | UCK2 | -
(No3) | 8.6806e-05 prot_Q9NWZ5 [extracellular] + pmet_HMR_5352 [cytosol] => dUDP [cytosol] + H+ [cytosol] + UMP [cytosol] | several | - | UCKL1 | -
HMR_4343 | PRPP + uracil => PPi + UMP | cytosol | 2.4.2.9 | UPRT | -
(reversible) (No1) | H+ [cytosol] + NADPH [cytosol] + uracil [cytosol] + 0.00017361 prot_Q12882 [extracellular] => 5,6-Dihydrouracil [cytosol] + NADP+ [cytosol] | several | - | DPYD | -
HMR_4346 | 5,6-Dihydrouracil + H2O => 3-ureidopropionate + H+ | cytosol | 3.5.2.2 | DPYSL2 or DPYSL3 | -
(No1) | 5,6-Dihydrouracil [cytosol] + NADP+ [cytosol] + 0.00069444 prot_Q12882 [extracellular] => H+ [cytosol] + NADPH [cytosol] + uracil [cytosol] | several | - | DPYD | -
(No2) | 9.6117e-07 prot_Q9H0P0 [extracellular] + pmet_HMR_3970 [cytosol] => Pi [cytosol] + uridine [cytosol] | several | - | NT5C3A | -
(No3) | 2.8607e-07 prot_Q8TCD5 [extracellular] + pmet_HMR_3970 [cytosol] => Pi [cytosol] + uridine [cytosol] | several | - | NT5C | -
(No4) | 9.6117e-07 prot_P21589 [extracellular] + pmet_HMR_3970 [cytosol] => Pi [cytosol] + uridine [cytosol] | several | - | NT5E | -
(No5) | 9.6117e-07 prot_Q969T7 [extracellular] + pmet_HMR_3970 [cytosol] => Pi [cytosol] + uridine [cytosol] | several | - | NT5C3B | -
(No6) | 2.8607e-07 prot_Q9NPB1 [extracellular] + pmet_HMR_3970 [cytosol] => Pi [cytosol] + uridine [cytosol] | several | - | NT5M | -
(No1) | 2 ATP [cytosol] + glutamine [cytosol] + H2O [cytosol] + HCO3- [cytosol] + 2.2222e-07 prot_P27708 [extracellular] => 2 ADP [cytosol] + carbamoyl-phosphate [cytosol] + glutamate [cytosol] + 2 H+ [cytosol] + Pi [cytosol] | several | - | CAD | -
(reversible) (No1) | aspartate [cytosol] + carbamoyl-phosphate [cytosol] + 1.0443e-07 prot_P27708 [extracellular] => H+ [cytosol] + N-carbamoyl-L-aspartate [cytosol] + Pi [cytosol] | several | - | CAD | -
(No1) | H+ [cytosol] + N-carbamoyl-L-aspartate [cytosol] + Pi [cytosol] + 0.00011201 prot_P27708 [extracellular] => aspartate [cytosol] + carbamoyl-phosphate [cytosol] | several | - | CAD | -
(reversible) (No1) | H+ [cytosol] + N-carbamoyl-L-aspartate [cytosol] + 0.00011201 prot_P27708 [extracellular] => (S)-dihydroorotate [cytosol] + H2O [cytosol] | several | - | CAD | -
(No1) | (S)-dihydroorotate [cytosol] + H2O [cytosol] + 0.00014854 prot_P27708 [extracellular] => H+ [cytosol] + N-carbamoyl-L-aspartate [cytosol] | several | - | CAD | -
(No1) | (S)-dihydroorotate [cytosol] + ubiquinone [mitochondria] + 3.23e-06 prot_Q02127 [extracellular] => orotate [cytosol] + ubiquinol [mitochondria] | several | - | DHODH | -
(reversible) (No1) | orotate [cytosol] + PRPP [cytosol] + 2.572e-05 prot_P11172 [extracellular] => orotidine-5-phosphate [cytosol] + PPi [cytosol] | several | - | UMPS | -
(No1) | H+ [cytosol] + orotidine-5-phosphate [cytosol] + 3.4294e-05 prot_P11172 [extracellular] => CO2 [cytosol] + UMP [cytosol] | several | - | UMPS | -
(No1) | orotidine-5-phosphate [cytosol] + PPi [cytosol] + 3.4294e-05 prot_P11172 [extracellular] => orotate [cytosol] + PRPP [cytosol] | several | - | UMPS | -
(reversible) (No1) | orotate [cytosol] + ubiquinol [mitochondria] + 3.7037e-06 prot_Q02127 [extracellular] => (S)-dihydroorotate [cytosol] + ubiquinone [mitochondria] | several | - | DHODH | -
(arm) | H2O + UDP => pmet_HMR_4059 | endoplasmic reticulum | - | ENTPD1 or CANT1 or ENTPD5 or ENTPD4 or ENTPD6 | -
(No1) | 3.4336e-06 prot_P49961 [extracellular] + pmet_HMR_4059 [endoplasmic reticulum] => H+ [endoplasmic reticulum] + Pi [endoplasmic reticulum] + UMP [endoplasmic reticulum] | several | - | ENTPD1 | -
(No2) | 1.1671e-06 prot_Q8WVQ1 [extracellular] + pmet_HMR_4059 [endoplasmic reticulum] => H+ [endoplasmic reticulum] + Pi [endoplasmic reticulum] + UMP [endoplasmic reticulum] | several | - | CANT1 | -
(No3) | 7.2527e-08 prot_O75356 [extracellular] + pmet_HMR_4059 [endoplasmic reticulum] => H+ [endoplasmic reticulum] + Pi [endoplasmic reticulum] + UMP [endoplasmic reticulum] | several | - | ENTPD5 | -
(No4) | 1.1671e-06 prot_Q9Y227 [extracellular] + pmet_HMR_4059 [endoplasmic reticulum] => H+ [endoplasmic reticulum] + Pi [endoplasmic reticulum] + UMP [endoplasmic reticulum] | several | - | ENTPD4 | -
(No5) | 1.1671e-06 prot_O75354 [extracellular] + pmet_HMR_4059 [endoplasmic reticulum] => H+ [endoplasmic reticulum] + Pi [endoplasmic reticulum] + UMP [endoplasmic reticulum] | several | - | ENTPD6 | -
(arm) | H2O + UDP => pmet_HMR_4060 | extracellular | - | ENTPD1 or CANT1 or ENTPD5 or ENTPD4 or ENTPD6 | -
(No1) | 3.4336e-06 prot_P49961 + pmet_HMR_4060 => H+ + Pi + UMP | extracellular | - | ENTPD1 | -
(No2) | 1.1671e-06 prot_Q8WVQ1 + pmet_HMR_4060 => H+ + Pi + UMP | extracellular | - | CANT1 | -
(No3) | 7.2527e-08 prot_O75356 + pmet_HMR_4060 => H+ + Pi + UMP | extracellular | - | ENTPD5 | -
(No4) | 1.1671e-06 prot_Q9Y227 + pmet_HMR_4060 => H+ + Pi + UMP | extracellular | - | ENTPD4 | -
(No5) | 1.1671e-06 prot_O75354 + pmet_HMR_4060 => H+ + Pi + UMP | extracellular | - | ENTPD6 | -
(arm) | H2O + UDP-glucose => pmet_HMR_4127 | cytosol | - | NUDT14 or ENPP1 | -
(No1) | pmet_HMR_4127 [cytosol] + 2.8637e-06 prot_O95848 [extracellular] => glucose-1-phosphate [cytosol] + 2 H+ [cytosol] + UMP [cytosol] | several | - | NUDT14 | -
(No2) | pmet_HMR_4127 [cytosol] + 9.8503e-07 prot_P22413 [extracellular] => glucose-1-phosphate [cytosol] + 2 H+ [cytosol] + UMP [cytosol] | several | - | ENPP1 | -
(arm) | CMP + H2O => pmet_HMR_4177 | cytosol | - | NT5C2 or NT5C3A or NT5C or NT5E or NT5C3B or RBAK or NT5M | -
(No1) | 9.6117e-07 prot_P49902 [extracellular] + pmet_HMR_4177 [cytosol] => cytidine [cytosol] + Pi [cytosol] | several | - | NT5C2 | -
(arm) | cytidine + GTP => pmet_HMR_4182 | cytosol | - | FAM20B or FN3KRP or NOL9 or FGGY | -
(No1) | pmet_HMR_4182 [cytosol] + 8.6806e-05 prot_O75063 [extracellular] => CMP [cytosol] + GDP [cytosol] + H+ [cytosol] | several | - | FAM20B | -
(No2) | pmet_HMR_4182 [cytosol] + 8.6806e-05 prot_Q9HA64 [extracellular] => CMP [cytosol] + GDP [cytosol] + H+ [cytosol] | several | - | FN3KRP | -
(No3) | pmet_HMR_4182 [cytosol] + 8.6806e-05 prot_Q5SY16 [extracellular] => CMP [cytosol] + GDP [cytosol] + H+ [cytosol] | several | - | NOL9 | -
(No4) | pmet_HMR_4182 [cytosol] + 8.6806e-05 prot_Q96C11 [extracellular] => CMP [cytosol] + GDP [cytosol] + H+ [cytosol] | several | - | FGGY | -
(No1) | cytidine [cytosol] + H2O [cytosol] + 5.787e-05 prot_P32320 [extracellular] => NH3 [cytosol] + uridine [cytosol] | several | - | CDA | -
(No2) | 9.6117e-07 prot_Q9H0P0 [extracellular] + pmet_HMR_4177 [cytosol] => cytidine [cytosol] + Pi [cytosol] | several | - | NT5C3A | -
(No3) | 2.8607e-07 prot_Q8TCD5 [extracellular] + pmet_HMR_4177 [cytosol] => cytidine [cytosol] + Pi [cytosol] | several | - | NT5C | -
(No4) | 9.6117e-07 prot_P21589 [extracellular] + pmet_HMR_4177 [cytosol] => cytidine [cytosol] + Pi [cytosol] | several | - | NT5E | -
(No5) | 9.6117e-07 prot_Q969T7 [extracellular] + pmet_HMR_4177 [cytosol] => cytidine [cytosol] + Pi [cytosol] | several | - | NT5C3B | -
(No6) | 2.8607e-07 prot_Q9NYW8 [extracellular] + pmet_HMR_4177 [cytosol] => cytidine [cytosol] + Pi [cytosol] | several | - | RBAK | -
(No7) | 2.8607e-07 prot_Q9NPB1 [extracellular] + pmet_HMR_4177 [cytosol] => cytidine [cytosol] + Pi [cytosol] | several | - | NT5M | -
(arm) | CMP + H2O => pmet_HMR_4179 | extracellular | - | NT5C2 or NT5C3A or NT5C or NT5E or NT5C3B or RBAK or NT5M | -
(No1) | 9.6117e-07 prot_P49902 + pmet_HMR_4179 => cytidine + Pi | extracellular | - | NT5C2 | -
(No2) | 9.6117e-07 prot_Q9H0P0 + pmet_HMR_4179 => cytidine + Pi | extracellular | - | NT5C3A | -
(No3) | 2.8607e-07 prot_Q8TCD5 + pmet_HMR_4179 => cytidine + Pi | extracellular | - | NT5C | -
(No4) | 9.6117e-07 prot_P21589 + pmet_HMR_4179 => cytidine + Pi | extracellular | - | NT5E | -
(No5) | 9.6117e-07 prot_Q969T7 + pmet_HMR_4179 => cytidine + Pi | extracellular | - | NT5C3B | -
(No6) | 2.8607e-07 prot_Q9NYW8 + pmet_HMR_4179 => cytidine + Pi | extracellular | - | RBAK | -
(No7) | 2.8607e-07 prot_Q9NPB1 + pmet_HMR_4179 => cytidine + Pi | extracellular | - | NT5M | -
(No1) | CTP + H2O + 2.0949e-07 prot_P49961 => CDP + H+ + Pi | extracellular | - | ENTPD1 | -
(No1) | CDP + H2O + 2.0949e-07 prot_P49961 => CMP + H+ + Pi | extracellular | - | ENTPD1 | -
(No1) | H2O + UTP + 2.924e-06 prot_Q9BY32 => H+ + PPi + UMP | extracellular | - | ITPA | -
(No1) | H+ [mitochondria] + NADH [mitochondria] + thymine [mitochondria] + 0.00024958 prot_Q12882 [extracellular] => dihydrothymine [mitochondria] + NAD+ [mitochondria] | several | - | DPYD | -
(arm) | thioredoxin + UTP => pmet_HMR_6622 | nucleus | - | (RRM2B and TXN2 and RRM1 and RRM2) or (RRM2B and TXN and RRM1 and RRM2) | -
(No1) | 0.00095785 prot_P23921 [extracellular] + 0.00095785 prot_P31350 [extracellular] + 0.00095785 prot_Q7LG56 [extracellular] + 0.00095785 prot_Q99757 [extracellular] + pmet_HMR_6622 [nucleus] => dUTP [nucleus] + H2O [nucleus] + oxidized thioredoxin [nucleus] | several | - | RRM2B and TXN2 and RRM1 and RRM2 | -
(No2) | 0.00095785 prot_P23921 [extracellular] + 0.00095785 prot_P31350 [extracellular] + 0.00095785 prot_Q7LG56 [extracellular] + 0.00095785 prot_P10599 [extracellular] + pmet_HMR_6622 [nucleus] => dUTP [nucleus] + H2O [nucleus] + oxidized thioredoxin [nucleus] | several | - | RRM2B and TXN and RRM1 and RRM2 | -
(No1) | deoxyuridine [mitochondria] + dGTP [mitochondria] + 5.2411e-05 prot_O00142 [extracellular] => dGDP [mitochondria] + dUMP [mitochondria] + H+ [mitochondria] | several | - | TK2 | -
(reversible) (arm) | ATP + UDP => pmet_HMR_4006_REV | cytosol | - | NME1-NME2 or NME3 or NME7 or NME6 or NME1 or NME2 | -
(reversible) (No1) | 1.0522e-06 prot_Q13232 [extracellular] + pmet_HMR_4006_REV [cytosol] => ADP [cytosol] + UTP [cytosol] | several | - | NME3 | -
(arm) | ADP + UTP => pmet_HMR_4006 | cytosol | - | NME1-NME2 or NME3 or NME7 or NME6 or NME1 or NME2 | -
(No1) | 1.9841e-07 prot_Q13232 [extracellular] + pmet_HMR_4006 [cytosol] => ATP [cytosol] + UDP [cytosol] | several | - | NME3 | -
(No2) | 1.9841e-07 prot_Q9Y5B8 [extracellular] + pmet_HMR_4006 [cytosol] => ATP [cytosol] + UDP [cytosol] | several | - | NME7 | -
(No3) | 1.9841e-07 prot_O75414 [extracellular] + pmet_HMR_4006 [cytosol] => ATP [cytosol] + UDP [cytosol] | several | - | NME6 | -
(No4) | 1.9841e-07 prot_P15531 [extracellular] + pmet_HMR_4006 [cytosol] => ATP [cytosol] + UDP [cytosol] | several | - | NME1 | -
(No5) | 1.9841e-07 prot_P22392 [extracellular] + pmet_HMR_4006 [cytosol] => ATP [cytosol] + UDP [cytosol] | several | - | NME2 | -
(arm) | ATP + NH3 + UTP => pmet_HMR_4032 | cytosol | - | CTPS2 or CTPS1 | -
(No1) | pmet_HMR_4032 [cytosol] + 1.9841e-05 prot_Q9NRF8 [extracellular] => ADP [cytosol] + CTP [cytosol] + H+ [cytosol] + Pi [cytosol] | several | - | CTPS2 | -
(arm) | ADP + CTP => pmet_HMR_4028 | cytosol | - | NME1-NME2 or NME3 or NME7 or NME6 or NME1 or NME2 | -
(No1) | 1.213e-06 prot_Q13232 [extracellular] + pmet_HMR_4028 [cytosol] => ATP [cytosol] + CDP [cytosol] | several | - | NME3 | -
(reversible) (arm) | ATP + CDP => pmet_HMR_4028_REV | cytosol | - | NME1-NME2 or NME3 or NME7 or NME6 or NME1 or NME2 | -
(reversible) (No1) | 1.0522e-06 prot_Q13232 [extracellular] + pmet_HMR_4028_REV [cytosol] => ADP [cytosol] + CTP [cytosol] | several | - | NME3 | -
(reversible) (No2) | 1.0522e-06 prot_Q9Y5B8 [extracellular] + pmet_HMR_4028_REV [cytosol] => ADP [cytosol] + CTP [cytosol] | several | - | NME7 | -
(reversible) (No3) | 1.0522e-06 prot_O75414 [extracellular] + pmet_HMR_4028_REV [cytosol] => ADP [cytosol] + CTP [cytosol] | several | - | NME6 | -
(reversible) (No4) | 1.0522e-06 prot_P15531 [extracellular] + pmet_HMR_4028_REV [cytosol] => ADP [cytosol] + CTP [cytosol] | several | - | NME1 | -
(reversible) (No5) | 1.0522e-06 prot_P22392 [extracellular] + pmet_HMR_4028_REV [cytosol] => ADP [cytosol] + CTP [cytosol] | several | - | NME2 | -
(No2) | 1.213e-06 prot_Q9Y5B8 [extracellular] + pmet_HMR_4028 [cytosol] => ATP [cytosol] + CDP [cytosol] | several | - | NME7 | -
(No3) | 1.213e-06 prot_O75414 [extracellular] + pmet_HMR_4028 [cytosol] => ATP [cytosol] + CDP [cytosol] | several | - | NME6 | -
(No4) | 1.213e-06 prot_P15531 [extracellular] + pmet_HMR_4028 [cytosol] => ATP [cytosol] + CDP [cytosol] | several | - | NME1 | -

Subsystem: Pyrimidine metabolism